KBase model GCF_000298115.2: Vitamin B6 metabolism
Organism: Lentilactobacillus buchneri subsp. silagei CD034
7 reactions and 5 genes.
The model file names no subsystems; reactions are grouped by the subsystem or pathway that their identifiers have in BiGG, VMH, KEGG or MetaCyc, so a group may be only a fragment of its pathway.

1. D-erythrose 4-phosphate:NAD+ oxidoreductase (rxn01331_c0), EC 1.2.1.72
   H2O + NAD + D-Erythrose4-phosphate → NADH + 2 H+ + 4-Phosphoerythronate  (cytosol)
   Genes: LBUCD034_RS10555 and LBUCD034_RS07065

2. ATP:pyridoxal 5'-phosphotransferase (rxn00124_c0), EC 2.7.1.35
   ATP + Pyridoxal ⇌ ADP + Pyridoxal phosphate + H+  (cytosol)
   Genes: LBUCD034_RS11380

3. O-Phospho-4-hydroxy-L-threonine phospho-lyase (adding water) (rxn03446_c0), EC 4.2.3.1
   H2O + 4-(Phosphonooxy)-threonine → Phosphate + 4-Hydroxy-L-threonine  (cytosol)
   Genes: LBUCD034_RS11670

4. ATP:pyridoxine 5'-phosphotransferase (rxn01396_c0), EC 2.7.1.-, 2.7.1.35
   ATP + Pyridoxol ⇌ ADP + H+ + Pyridoxine phosphate  (cytosol)
   Genes: LBUCD034_RS11380

5. ATP:pyridoxal 5'-phosphotransferase (rxn01807_c0), EC 2.7.1.35
   ATP + PM ⇌ ADP + H+ + Pyridoxamine phosphate  (cytosol)
   Genes: LBUCD034_RS11380

6. O-Phospho-4-hydroxy-L-threonine:2-oxoglutarate aminotransferase (rxn03445_c0), EC 2.6.1.52
   2-Oxoglutarate + 4-(Phosphonooxy)-threonine ⇌ L-Glutamate + 2-Oxo-3-hydroxy-4-phosphobutanoate  (cytosol)
   Genes: LBUCD034_RS01500

7. Pyridoxal 5-phosphate synthase (rxn05144_c0)
   L-Glutamine + Glyceraldehyde3-phosphate + D-Ribulose5-phosphate → 3 H2O + Phosphate + Pyridoxal phosphate + L-Glutamate + H+  (cytosol)

Genes: LBUCD034_RS10555, LBUCD034_RS07065, LBUCD034_RS11380, LBUCD034_RS11670, LBUCD034_RS01500